# Cardiolipin Biosynthesis CL(10:0/12:0/17:0/18:2(9Z,11Z)) (SMP0176569, PW178261)

Organism: Homo sapiens
Category: Metabolic

## Summary
Cardiolipin (CL) is an important component of the inner mitochondrial membrane where it constitutes about 20% of the total lipid composition. It is essential for the optimal function of numerous enzymes that are involved in mitochondrial energy metabolism (Wikipedia). Cardiolipin biosynthesis occurs mainly in the mitochondria, but there also exists an alternative synthesis route for CDP-diacylglycerol that takes place in the endoplasmic reticulum. This second route may supplement this pathway. All membrane-localized enzymes are coloured dark green in the image. First, dihydroxyacetone phosphate (or glycerone phosphate) from glycolysis is used by the cytosolic enzyme glycerol-3-phosphate dehydrogenase [NAD(+)] to synthesize sn-glycerol 3-phosphate. Second, the mitochondrial outer membrane enzyme glycerol-3-phosphate acyltransferase esterifies an acyl-group to the sn-1 position of sn-glycerol 3-phosphate to form 1-acyl-sn-glycerol 3-phosphate (lysophosphatidic acid or LPA). Third, the enzyme 1-acyl-sn-glycerol-3-phosphate acyltransferase converts LPA into phosphatidic acid (PA or 1,2-diacyl-sn-glycerol 3-phosphate) by esterifying an acyl-group to the sn-2 position of the glycerol backbone. PA is then transferred to the inner mitochondrial membrane to continue cardiolipin synthesis. Fourth, magnesium-dependent phosphatidate cytidylyltransferase catalyzes the conversion of PA into CDP-diacylglycerol. Fifth, CDP-diacylglycerol--glycerol-3-phosphate 3-phosphatidyltransferase synthesizes phosphatidylglycerophosphate (PGP). Sixth, phosphatidylglycerophosphatase and protein-tyrosine phosphatase dephosphorylates PGP to form phosphatidylglycerol (PG). Last, cardiolipin synthase catalyzes the synthesis of cardiolipin by transferring a phosphatidyl group from a second CDP-diacylglycerol to PG. It requires a divalent metal cation cofactor.

## Metabolites
CDP-DG(10:0/12:0); Coenzyme A; Cytidine monophosphate; Cytidine triphosphate; Decanoyl-CoA; Dihydroxyacetone phosphate; Glycerol 3-phosphate; Hydrogen Ion; Lauroyl-CoA; LysoPA(10:0/0:0); NAD; NADH; PA(10:0/12:0); PG(16:0/16:0); PGP(10:0/12:0); Phosphate; Pyrophosphate; Water

## References
PMID 16678169, PMID 21173190, PMID 22409430, PMID 16460752, PMID 24549054, PMID 7772607, PMID 14702039, PMID 17974005